Transport, Inner Membrane in an organism or community that the file does not name (part 1 of 3)
Subsystem of SRR9220050.asm1 (Gibbons-Lab/2021_microbiome_course_data), a genome-scale metabolic model of an organism or community that the file does not name. It holds 404 reactions and 331 genes.
The model file names no subsystems; reactions are grouped by the subsystem or pathway that their identifiers have in BiGG, VMH, KEGG or MetaCyc, so a group may be only a fragment of its pathway.

reaction | equation | compartment | EC | gene rule | PMID
1,2 diacylglycerol transport via flipping (periplasm to cytoplasm, n-C14:0) | 1,2-Diacyl-sn-glycerol (ditetradecanoyl, n-C14:0) [periplasm] => 1,2-Diacyl-sn-glycerol (ditetradecanoyl, n-C14:0) [cytosol] | several | - | - | -
1,2 diacylglycerol transport via flipping (periplasm to cytoplasm, n-C16:0) | 1,2-Diacyl-sn-glycerol (dihexadecanoyl, n-C16:0) [periplasm] => 1,2-Diacyl-sn-glycerol (dihexadecanoyl, n-C16:0) [cytosol] | several | - | - | -
1,2 diacylglycerol transport via flipping (periplasm to cytoplasm, n-C18:0) | 1,2-Diacyl-sn-glycerol (dioctadecanoyl, n-C18:0) [periplasm] => 1,2-Diacyl-sn-glycerol (dioctadecanoyl, n-C18:0) [cytosol] | several | - | - | -
1,2 diacylglycerol transport via flipping (periplasm to cytoplasm, n-C18:1) | 1,2-Diacyl-sn-glycerol (dioctadec-11-enoyl, n-C18:1) [periplasm] => 1,2-Diacyl-sn-glycerol (dioctadec-11-enoyl, n-C18:1) [cytosol] | several | - | - | -
(R)-Propane-1,2-diol facilitated transport (periplasm) | (R)-Propane-1,2-diol [periplasm] <=> (R)-Propane-1,2-diol [cytosol] | several | - | k141_18_29 | -
(S)-Propane-1,2-diol facilitated transport (periplasm) | (S)-Propane-1,2-diol [periplasm] <=> (S)-Propane-1,2-diol [cytosol] | several | - | k141_18_29 | -
1,4-alpha-D-glucan transport via ABC system (periplasm) | 1,4-alpha-D-glucan [periplasm] + ATP [cytosol] + H2O [cytosol] => 1,4-alpha-D-glucan [cytosol] + ADP [cytosol] + H+ [cytosol] + Phosphate [cytosol] | several | - | k141_259_10 and k141_259_11 and k141_259_8 and k141_259_9 | -
2,3-diaminopropionate transport in via proton symport | 2,3-diaminopropionate [periplasm] + H+ [periplasm] => 2,3-diaminopropionate [cytosol] + H+ [cytosol] | several | - | - | -
2 5 diketo D gluconate transport via proton symport  reversible  periplasm | 2,5-diketo-D-gluconate [periplasm] + H+ [periplasm] => 2,5-diketo-D-gluconate [cytosol] + H+ [cytosol] | several | - | - | -
2-Acyl-sn-glycero-3-phosphatidate (n-C12:0) transporter via facilitated diffusion (periplasm) | 2-dodecanoyl-sn-glycerol 3-phosphate [periplasm] => 2-dodecanoyl-sn-glycerol 3-phosphate [cytosol] | several | - | k141_293_38 | -
2-Acyl-sn-glycero-3-phosphatidate (n-C14:1) transporter via facilitated diffusion (periplasm) | 2-tetradec-7-enoyl-sn-glycerol 3-phosphate [periplasm] => 2-tetradec-7-enoyl-sn-glycerol 3-phosphate [cytosol] | several | - | k141_293_38 | -
2-Acyl-sn-glycero-3-phosphatidate (n-C16:1) transporter via facilitated diffusion (periplasm) | 2-hexadec-9-enoyl-sn-glycerol 3-phosphate [periplasm] => 2-hexadec-9-enoyl-sn-glycerol 3-phosphate [cytosol] | several | - | k141_293_38 | -
2-Acyl-sn-glycero-3-phosphoethanolamine (n-C12:0) transporter via facilitated diffusion (periplasm) | 2-Acyl-sn-glycero-3-phosphoethanolamine (n-C12:0) [periplasm] => 2-Acyl-sn-glycero-3-phosphoethanolamine (n-C12:0) [cytosol] | several | - | k141_293_38 | -
2-Acyl-sn-glycero-3-phosphoethanolamine (n-C14:0) transporter via facilitated diffusion (periplasm) | 2-Acyl-sn-glycero-3-phosphoethanolamine (n-C14:0) [periplasm] => 2-Acyl-sn-glycero-3-phosphoethanolamine (n-C14:0) [cytosol] | several | - | k141_293_38 | -
2-Acyl-sn-glycero-3-phosphoethanolamine (n-C14:1) transporter via facilitated diffusion (periplasm) | 2-Acyl-sn-glycero-3-phosphoethanolamine (n-C14:1) [periplasm] => 2-Acyl-sn-glycero-3-phosphoethanolamine (n-C14:1) [cytosol] | several | - | k141_293_38 | -
2-Acyl-sn-glycero-3-phosphoethanolamine (n-C16:0) transporter via facilitated diffusion (periplasm) | 2-Acyl-sn-glycero-3-phosphoethanolamine (n-C16:0) [periplasm] => 2-Acyl-sn-glycero-3-phosphoethanolamine (n-C16:0) [cytosol] | several | - | k141_293_38 | -
2-Acyl-sn-glycero-3-phosphoethanolamine (n-C16:1) transporter via facilitated diffusion (periplasm) | 2-Acyl-sn-glycero-3-phosphoethanolamine (n-C16:1) [periplasm] => 2-Acyl-sn-glycero-3-phosphoethanolamine (n-C16:1) [cytosol] | several | - | k141_293_38 | -
2-Acyl-sn-glycero-3-phosphoethanolamine (n-C18:0) transporter via facilitated diffusion (periplasm) | 2-Acyl-sn-glycero-3-phosphoethanolamine (n-C18:0) [periplasm] => 2-Acyl-sn-glycero-3-phosphoethanolamine (n-C18:0) [cytosol] | several | - | k141_293_38 | -
2-Acyl-sn-glycero-3-phosphoethanolamine (n-C18:1) transporter via facilitated diffusion (periplasm) | 2-Acyl-sn-glycero-3-phosphoethanolamine (n-C18:1) [periplasm] => 2-Acyl-sn-glycero-3-phosphoethanolamine (n-C18:1) [cytosol] | several | - | k141_293_38 | -
2-Acyl-sn-glycero-3-phosphoglycerol (n-C12:0) transporter via facilitated diffusion (periplasm) | 2-Acyl-sn-glycero-3-phosphoglycerol (n-C12:0) [periplasm] => 2-Acyl-sn-glycero-3-phosphoglycerol (n-C12:0) [cytosol] | several | - | k141_293_38 | -
2-Acyl-sn-glycero-3-phosphoglycerol (n-C14:0) transporter via facilitated diffusion (periplasm) | 2-Acyl-sn-glycero-3-phosphoglycerol (n-C14:0) [periplasm] => 2-Acyl-sn-glycero-3-phosphoglycerol (n-C14:0) [cytosol] | several | - | k141_293_38 | -
2-Acyl-sn-glycero-3-phosphoglycerol (n-C14:1) transporter via facilitated diffusion (periplasm) | 2-Acyl-sn-glycero-3-phosphoglycerol (n-C14:1) [periplasm] => 2-Acyl-sn-glycero-3-phosphoglycerol (n-C14:1) [cytosol] | several | - | k141_293_38 | -
2-Acyl-sn-glycero-3-phosphoglycerol (n-C16:0) transporter via facilitated diffusion (periplasm) | 2-Acyl-sn-glycero-3-phosphoglycerol (n-C16:0) [periplasm] => 2-Acyl-sn-glycero-3-phosphoglycerol (n-C16:0) [cytosol] | several | - | k141_293_38 | -
2-Acyl-sn-glycero-3-phosphoglycerol (n-C16:1) transporter via facilitated diffusion (periplasm) | 2-Acyl-sn-glycero-3-phosphoglycerol (n-C16:1) [periplasm] => 2-Acyl-sn-glycero-3-phosphoglycerol (n-C16:1) [cytosol] | several | - | k141_293_38 | -
2-Acyl-sn-glycero-3-phosphoglycerol (n-C18:0) transporter via facilitated diffusion (periplasm) | 2-Acyl-sn-glycero-3-phosphoglycerol (n-C18:0) [periplasm] => 2-Acyl-sn-glycero-3-phosphoglycerol (n-C18:0) [cytosol] | several | - | k141_293_38 | -
2-Acyl-sn-glycero-3-phosphoglycerol (n-C18:1) transporter via facilitated diffusion (periplasm) | 2-Acyl-sn-glycero-3-phosphoglycerol (n-C18:1) [periplasm] => 2-Acyl-sn-glycero-3-phosphoglycerol (n-C18:1) [cytosol] | several | - | k141_293_38 | -
2 ketogluconate transporter | 2-Dehydro-D-gluconate [periplasm] + H+ [periplasm] => 2-Dehydro-D-gluconate [cytosol] + H+ [cytosol] | several | - | k141_40_8 | -
D Glycerate 2 phosphate phosphate antiporter periplasm | D-Glycerate 2-phosphate [periplasm] + Phosphate [cytosol] => D-Glycerate 2-phosphate [cytosol] + Phosphate [periplasm] | several | - | k141_126_54 | -
H+/Isovalerate symport (periplasm) | 3-Methylbutanoic acid [periplasm] + H+ [periplasm] => 3-Methylbutanoic acid [cytosol] + H+ [cytosol] | several | - | k141_53_137 | -
Na+/Isovalerate symport (periplasm) | 3-Methylbutanoic acid [periplasm] + Sodium [periplasm] => 3-Methylbutanoic acid [cytosol] + Sodium [cytosol] | several | - | k141_53_137 | -
3OXOADPt LPAREN pp RPAREN | 3-Oxoadipate [periplasm] + H+ [periplasm] => 3-Oxoadipate [cytosol] + H+ [cytosol] | several | - | k141_166_68 | -
3 Phospho D glycerate phosphate antiporter periplasm | 3-Phospho-D-glycerate [periplasm] + Phosphate [cytosol] => 3-Phospho-D-glycerate [cytosol] + Phosphate [periplasm] | several | - | k141_126_54 | -
P-aminobenzoyl glutamate:H+ symporter | 4-aminobenzoyl-glutamate [periplasm] + H+ [periplasm] => 4-aminobenzoyl-glutamate [cytosol] + H+ [cytosol] | several | - | k141_291_79 | -
4 hydroxyphenylacetate transport in via proton symport periplasm | 4-Hydroxyphenylacetate [periplasm] + H+ [periplasm] => 4-Hydroxyphenylacetate [cytosol] + H+ [cytosol] | several | - | k141_126_42 | -
4 hydroxyphenylacetate transport in via proton symport periplasm | 4 Hydroxyphenylacetic acid C8H8O3 [periplasm] + H+ [periplasm] => 4 Hydroxyphenylacetic acid C8H8O3 [cytosol] + H+ [cytosol] | several | - | k141_126_61 | -
4-hydroxy-L-threonine transport | 4-Hydroxy-L-threonine [periplasm] + H+ [periplasm] => 4-Hydroxy-L-threonine [cytosol] + H+ [cytosol] | several | - | k141_85_21 | -
5-Dehydro-D-gluconate transport via proton symport, reversible (periplasm) | 5-Dehydro-D-gluconate [periplasm] + H+ [periplasm] => 5-Dehydro-D-gluconate [cytosol] + H+ [cytosol] | several | - | k141_212_73 | -
5-Methylthio-D-ribose transport via proton symport (periplasm) | 5-Methylthio-D-ribose [periplasm] + H+ [periplasm] => 5-Methylthio-D-ribose [cytosol] + H+ [cytosol] | several | - | - | -
Acetoacetate transport via proton symport  (periplasm) | Acetoacetate [periplasm] + H+ [periplasm] => Acetoacetate [cytosol] + H+ [cytosol] | several | - | k141_126_33 | -
Acetaldehyde reversible transport (periplasm) | Acetaldehyde [periplasm] <=> Acetaldehyde [cytosol] | several | - | none (spontaneous) | -
N-acetylneuraminate proton symport (periplasm) | N-Acetylneuraminate [periplasm] + H+ [periplasm] => N-Acetylneuraminate [cytosol] + H+ [cytosol] | several | - | k141_91_4 | -
Citrate transport via sodium symport  periplasm | Cis-Aconitate [periplasm] + Sodium [periplasm] => Cis-Aconitate [cytosol] + Sodium [cytosol] | several | - | k141_109_73 | -
Cisaconitate transport periplasm | Cis-Aconitate [periplasm] => Cis-Aconitate [cytosol] | several | - | k141_109_73 | -
O-Acetyl-L-serine export via facilitated transport | O-Acetyl-L-serine [cytosol] => O-Acetyl-L-serine [periplasm] | several | - | k141_106_30 or k141_166_59 | -
Acetate reversible transport via proton symport (periplasm) | Acetate [periplasm] + H+ [periplasm] => Acetate [cytosol] + H+ [cytosol] | several | - | k141_304_104 or k141_53_137 | -
Na+/Acetate symport (periplasm) | Acetate [periplasm] + Sodium [periplasm] => Acetate [cytosol] + Sodium [cytosol] | several | - | k141_53_137 | -
Acetate transport in via proton symport | Acetate [periplasm] + 2 H+ [periplasm] => Acetate [cytosol] + 2 H+ [cytosol] | several | - | k141_288_8 | -
Adenine transport via proton symport (reversible) (periplasm) | Adenine [periplasm] + H+ [periplasm] => Adenine [cytosol] + H+ [cytosol] | several | - | k141_152_19 or k141_284_11 or k141_29_33 | -
Adenosine transport in via proton symport (periplasm) | Adenosine [periplasm] + H+ [periplasm] => Adenosine [cytosol] + H+ [cytosol] | several | - | k141_187_18 or k141_30_6 | -
AEP transport via ABC system periplasm | 2-Aminoethylphosphonate [periplasm] + ATP [cytosol] + H2O [cytosol] => 2-Aminoethylphosphonate [cytosol] + ADP [cytosol] + H+ [cytosol] + Phosphate [cytosol] | several | - | k141_189_53 or (k141_184_20 and k141_304_45) or (k141_53_95 and k141_53_97) | -
Aminoimidazole riboside facilitated transport periplasm | Aminoimidazole-riboside [periplasm] <=> Aminoimidazole-riboside [cytosol] | several | - | - | -
2-oxoglutarate reversible transport via symport (periplasm) | 2-Oxoglutarate [periplasm] + H+ [periplasm] => 2-Oxoglutarate [cytosol] + H+ [cytosol] | several | - | k141_166_68 | -
D-alanyl-D-alanine (DalaDala) transport via ABC system (periplasm) | D-Alanyl-D-alanine [periplasm] + ATP [cytosol] + H2O [cytosol] => ADP [cytosol] + D-Alanyl-D-alanine [cytosol] + H+ [cytosol] + Phosphate [cytosol] | several | - | (k141_147_15 and k141_147_16 and k141_147_17 and k141_147_19) or (k141_147_15 and k141_147_16 and k141_147_17 and k141_147_18 and k141_147_19) or (k141_22_26 and k141_22_28 and k141_22_29 and k141_22_30 and k141_22_31) | -
Allantoin transport in via proton symport (periplasm) | Allantoin [periplasm] + H+ [periplasm] => Allantoin [cytosol] + H+ [cytosol] | several | - | k141_275_4 | -
D-allose transport via ABC system (periplasm) | D-Allose [periplasm] + ATP [cytosol] + H2O [cytosol] => ADP [cytosol] + D-Allose [cytosol] + H+ [cytosol] + Phosphate [cytosol] | several | - | k141_53_112 and k141_53_113 and k141_53_114 | -
Ampicilin transport  periplasm | Ampicillin [periplasm] => Ampicillin [cytosol] | several | - | - | -
L-asparagine reversible transport via proton symport (periplasm) | L-Asparagine [periplasm] + H+ [periplasm] => L-Asparagine [cytosol] + H+ [cytosol] | several | - | k141_278_4 | -
Arsenite efflux via ATP hydrolysis (periplasm) | Arsenite [cytosol] + ATP [cytosol] + H2O [cytosol] => ADP [cytosol] + Arsenite [periplasm] + H+ [cytosol] + Phosphate [cytosol] | several | 3.6.3.16 | k141_212_178 | -
Arsenate reversible transport via symport (periplasm) | Arsenate [periplasm] + H+ [periplasm] => Arsenate [cytosol] + H+ [cytosol] | several | - | k141_113_2 or k141_212_158 | -
L-aspartate transport via ABC system (periplasm) | L-Aspartate [periplasm] + ATP [cytosol] + H2O [cytosol] => ADP [cytosol] + L-Aspartate [cytosol] + H+ [cytosol] + Phosphate [cytosol] | several | 3.6.3.21 | (k141_274_16 and k141_274_17 and k141_274_18 and k141_274_19) or (k141_33_1 and k141_33_2 and k141_33_3 and k141_33_4) | -
L-aspartate uptake via facillitated diffusion | L-Aspartate [periplasm] <=> L-Aspartate [cytosol] | several | - | k141_87_11 | -
Succinate:aspartate antiporter (periplasm) | L-Aspartate [periplasm] + Succinate [cytosol] <=> L-Aspartate [cytosol] + Succinate [periplasm] | several | - | k141_203_8 or k141_53_63 or k141_53_78 | -
Succinate transport via diffusion in (periplasm) | Succinate [periplasm] <=> Succinate [cytosol] | several | - | k141_87_11 | -
Citrate transport via succinate antiport (periplasm) | Citrate [periplasm] + Succinate [cytosol] => Citrate [cytosol] + Succinate [periplasm] | several | - | k141_203_17 | -
Succinate transport via proton symport (2 H) (periplasm) | 2 H+ [periplasm] + Succinate [periplasm] => 2 H+ [cytosol] + Succinate [cytosol] | several | - | k141_288_8 or k141_304_104 | -
Succinate:fumarate antiporter (periplasm) | Fumarate [periplasm] + Succinate [cytosol] <=> Fumarate [cytosol] + Succinate [periplasm] | several | - | k141_203_8 or k141_53_63 or k141_53_78 | -
Fumarate transport via diffusion in (periplasm) | Fumarate [periplasm] <=> Fumarate [cytosol] | several | - | k141_87_11 | -
Succintate transport via proton symport (3 H) (periplasm) | 3 H+ [periplasm] + Succinate [periplasm] => 3 H+ [cytosol] + Succinate [cytosol] | several | - | k141_53_63 or k141_53_78 | -
Succinate:malate antiporter (periplasm) | L-Malate [periplasm] + Succinate [cytosol] <=> L-Malate [cytosol] + Succinate [periplasm] | several | - | k141_203_8 or k141_53_63 or k141_53_78 | -
Succinate:D-tartrate antiporter (periplasm) | Succinate [cytosol] + D-tartrate [periplasm] <=> Succinate [periplasm] + D-tartrate [cytosol] | several | - | k141_53_78 | -
Tartrate/succinate antiporter (periplasm) | Succinate [cytosol] + L-tartrate [periplasm] <=> Succinate [periplasm] + L-tartrate [cytosol] | several | - | k141_67_16 | -
Aspartate transport via proton symport (2 H) (periplasm) | L-Aspartate [periplasm] + 2 H+ [periplasm] => L-Aspartate [cytosol] + 2 H+ [cytosol] | several | - | k141_288_8 | -
L-asparate transport via proton symport (3 H) (periplasm) | L-Aspartate [periplasm] + 3 H+ [periplasm] => L-Aspartate [cytosol] + 3 H+ [cytosol] | several | - | k141_53_63 or k141_53_78 | -
L-aspartate transport in via proton symport (periplasm) | L-Aspartate [periplasm] + H+ [periplasm] => L-Aspartate [cytosol] + H+ [cytosol] | several | - | k141_53_127 | -
Beta-alanine transport in via proton symport (periplasm) | Beta-Alanine [periplasm] + H+ [periplasm] => Beta-Alanine [cytosol] + H+ [cytosol] | several | - | k141_109_31 or k141_28_12 or k141_54_6 | -
Butanesulfonate transport via ABC system (periplasm) | ATP [cytosol] + Butanesulfonate [periplasm] + H2O [cytosol] => ADP [cytosol] + Butanesulfonate [cytosol] + H+ [cytosol] + Phosphate [cytosol] | several | - | k141_25_28 or k141_281_21 or (k141_25_25 and k141_25_28) or (k141_281_21 and k141_281_22) or (k141_25_25 and k141_25_26 and k141_25_28) or (k141_281_20 and k141_281_21 and k141_281_22) | -
Butyrate transport via proton symport, reversible (periplasm) | Butyrate (n-C4:0) [periplasm] + H+ [periplasm] => Butyrate (n-C4:0) [cytosol] + H+ [cytosol] | several | - | k141_126_33 or k141_53_137 | -
Butyrate transport via sodium symport (periplasm) | Butyrate (n-C4:0) [periplasm] + Sodium [periplasm] => Butyrate (n-C4:0) [cytosol] + Sodium [cytosol] | several | - | k141_53_137 | -
Benzoate transport in via proton symport (periplasm) | Benzoate [periplasm] + H+ [periplasm] => Benzoate [cytosol] + H+ [cytosol] | several | - | k141_281_12 | -
Benzoate transport in via proton symport  2H | Benzoate [periplasm] + 2 H+ [periplasm] => Benzoate [cytosol] + 2 H+ [cytosol] | several | - | k141_288_8 | -
Calcium transport via ABC system (periplasm) | ATP [cytosol] + Calcium [periplasm] + H2O [cytosol] => ADP [cytosol] + Calcium [cytosol] + H+ [cytosol] + Phosphate [cytosol] | several | 3.6.3.8 | k141_258_9 | -
L-Cysteinylglycine (Cys-Gly) transport via ABC system (periplasm) | ATP [cytosol] + Cys Gly [periplasm] + H2O [cytosol] => ADP [cytosol] + Cys Gly [cytosol] + H+ [cytosol] + Phosphate [cytosol] | several | - | k141_22_26 and k141_22_28 and k141_22_29 and k141_22_30 and k141_22_31 | -
Choline transport via ABC system (periplasm) | ATP [cytosol] + Choline [periplasm] + H2O [cytosol] => ADP [cytosol] + Choline [cytosol] + H+ [cytosol] + Phosphate [cytosol] | several | - | (k141_54_22 and k141_54_23) or (k141_66_13 and k141_66_14) or (k141_66_13 and k141_66_14 and k141_66_15) or (k141_66_13 and k141_66_14 and k141_66_15 and k141_66_16) | -
Choline transport via proton symport (periplasm) | Choline [periplasm] + H+ [periplasm] => Choline [cytosol] + H+ [cytosol] | several | - | k141_121_109 or k141_224_2 | -
Choline  sodium cotransport | Choline [periplasm] + Sodium [periplasm] => Choline [cytosol] + Sodium [cytosol] | several | - | k141_224_2 | -
Citrate transport via sodium symport  periplasm | Citrate [periplasm] + Sodium [periplasm] => Citrate [cytosol] + Sodium [cytosol] | several | - | k141_109_73 | -
Citrate proton symport periplasm | Citrate [periplasm] + H+ [periplasm] => Citrate [cytosol] + H+ [cytosol] | several | - | k141_166_68 or k141_180_24 | -
Citrate transport periplasm | Citrate [periplasm] => Citrate [cytosol] | several | - | k141_109_73 | -
Chloramphenicol transport via diffusion  periplasm to cytosol | Chloramphenicol [periplasm] => Chloramphenicol [cytosol] | several | - | - | -
CO2 transporter via diffusion (periplasm) | CO2 [periplasm] <=> CO2 [cytosol] | several | - | none (spontaneous) | -
Coprogen transport via ABC system (periplasm) | ATP [cytosol] + Coprogen [periplasm] + H2O [cytosol] => ADP [cytosol] + Coprogen [cytosol] + H+ [cytosol] + Phosphate [cytosol] | several | - | k141_37_18 and k141_37_19 and k141_37_20 | -
Creatine transport via proton symport  reversible  periplasm | Creatine cytosol [periplasm] + H+ [periplasm] => Creatine cytosol [cytosol] + H+ [cytosol] | several | - | k141_53_90 | -
L-carnitine transport via ABC system (periplasm) | ATP [cytosol] + L-Carnitine [periplasm] + H2O [cytosol] => ADP [cytosol] + L-Carnitine [cytosol] + H+ [cytosol] + Phosphate [cytosol] | several | - | (k141_54_22 and k141_54_23) or (k141_66_13 and k141_66_14) or (k141_54_22 and k141_54_23 and k141_54_24) | -
L-carnitine outward transport (H+ antiport) | L-Carnitine [periplasm] + H+ [periplasm] => L-Carnitine [cytosol] + H+ [cytosol] | several | - | k141_53_90 | -
Carnitine/butyrobetaine antiporter (periplasm) | L-Carnitine [periplasm] + Gamma-butyrobetaine [cytosol] => L-Carnitine [cytosol] + Gamma-butyrobetaine [periplasm] | several | - | k141_304_71 | -
Cytosine transport in via proton symport (periplasm) | Cytosine [periplasm] + H+ [periplasm] => Cytosine [cytosol] + H+ [cytosol] | several | - | k141_109_63 | -
Crotonobetaine transport via ABC system (periplasm) | ATP [cytosol] + Crotonobetaine [periplasm] + H2O [cytosol] => ADP [cytosol] + Crotonobetaine [cytosol] + H+ [cytosol] + Phosphate [cytosol] | several | - | k141_54_22 and k141_54_23 and k141_54_24 | -
Cronobetaine outward transport (H+ antiport) | Crotonobetaine [periplasm] + H+ [periplasm] <=> Crotonobetaine [cytosol] + H+ [cytosol] | several | - | k141_53_90 | -
Copper transport via ABC system (periplasm) | ATP [cytosol] + Copper [periplasm] + H2O [cytosol] => ADP [cytosol] + Copper [cytosol] + H+ [cytosol] + Phosphate [cytosol] | several | 3.6.3.4 | k141_275_33 or (k141_121_169 and k141_266_4) | -
Cyanate transport via proton symport  periplasm | Hydrogen cyanide [periplasm] + H+ [periplasm] => Hydrogen cyanide [cytosol] + H+ [cytosol] | several | - | k141_121_99 | -
Cyanate transport via proton symport (periplasm) | Cyanate [periplasm] + H+ [periplasm] => Cyanate [cytosol] + H+ [cytosol] | several | - | - | -
D-cysteine uptake via ABC system (periplasm) | ATP [cytosol] + D-Cysteine [periplasm] + H2O [cytosol] => ADP [cytosol] + D-Cysteine [cytosol] + H+ [cytosol] + Phosphate [cytosol] | several | - | - | -
Cytidine transport in via proton symport (periplasm) | Cytidine [periplasm] + H+ [periplasm] => Cytidine [cytosol] + H+ [cytosol] | several | - | k141_187_18 or k141_30_6 | -
Co transport via diffusion (periplasm to cytosol) | Carbon monoxide [periplasm] <=> Carbon monoxide [cytosol] | several | - | none (spontaneous) | -
Deoxyadenosine transport in via proton symport (periplasm) | Deoxyadenosine [periplasm] + H+ [periplasm] => Deoxyadenosine [cytosol] + H+ [cytosol] | several | - | k141_187_18 or k141_30_6 | -
D-alanine transport via ABC peptide transporter | D-Alanine [periplasm] + ATP [cytosol] + H2O [cytosol] => ADP [cytosol] + D-Alanine [cytosol] + H+ [cytosol] + Phosphate [cytosol] | several | - | k141_212_113 and k141_212_114 and k141_212_115 and k141_212_116 and k141_212_119 | -
D-alanine transport in via proton symport (periplasm) | D-Alanine [periplasm] + H+ [periplasm] => D-Alanine [cytosol] + H+ [cytosol] | several | - | k141_109_31 or k141_28_12 | -
M-diaminopimelic acid ABC transport (periplasm) | Meso-2,6-Diaminoheptanedioate [periplasm] + ATP [cytosol] + H2O [cytosol] => Meso-2,6-Diaminoheptanedioate [cytosol] + ADP [cytosol] + H+ [cytosol] + Phosphate [cytosol] | several | - | k141_121_223 | -
Deoxycytidine transport in via proton symport (periplasm) | Deoxycytidine [periplasm] + H+ [periplasm] => Deoxycytidine [cytosol] + H+ [cytosol] | several | - | k141_187_18 or k141_30_6 | -
2-dehydro-3-deoxy-D-gluconate transport via proton symport, reversible (periplasm) | 2-Dehydro-3-deoxy-D-gluconate [periplasm] + H+ [periplasm] => 2-Dehydro-3-deoxy-D-gluconate [cytosol] + H+ [cytosol] | several | - | k141_18_10 or k141_18_11 | -
Deoxyguanosine transport in via proton symport (periplasm) | Deoxyguanosine [periplasm] + H+ [periplasm] => Deoxyguanosine [cytosol] + H+ [cytosol] | several | - | k141_30_6 | -
Dihydroxyacetone transport via facilitated diffusion (periplasm) | Dihydroxyacetone [periplasm] <=> Dihydroxyacetone [cytosol] | several | - | - | -
Deoxyinosine transport in via proton symport (periplasm) | Deoxyinosine [periplasm] + H+ [periplasm] => Deoxyinosine [cytosol] + H+ [cytosol] | several | - | k141_30_6 | -
Deoxy D ribose transport via proton symport periplasm | Deoxyribose [periplasm] + H+ [periplasm] => Deoxyribose [cytosol] + H+ [cytosol] | several | - | k141_293_75 | -
D-serine transport in via proton symport (periplasm) | H+ [periplasm] + D-Serine [periplasm] => H+ [cytosol] + D-Serine [cytosol] | several | - | k141_109_31 or k141_28_12 | -
Deoxyuridine transport in via proton symport (periplasm) | Deoxyuridine [periplasm] + H+ [periplasm] => Deoxyuridine [cytosol] + H+ [cytosol] | several | - | k141_187_18 or k141_30_6 | -
1-deoxy-d-xyluose transport | 1-deoxy-D-xylulose [periplasm] + H+ [periplasm] => 1-deoxy-D-xylulose [cytosol] + H+ [cytosol] | several | - | - | -
D-lactate transport via proton symport (periplasm) | H+ [periplasm] + D-Lactate [periplasm] => H+ [cytosol] + D-Lactate [cytosol] | several | - | k141_284_60 or k141_49_42 | -
Ethanolamine transport in via proton symport | Ethanolamine [periplasm] + H+ [periplasm] => Ethanolamine [cytosol] + H+ [cytosol] | several | - | k141_189_74 | -
Ethanesulfonate transport via ABC system (periplasm) | ATP [cytosol] + Ethanesulfonate [periplasm] + H2O [cytosol] => ADP [cytosol] + Ethanesulfonate [cytosol] + H+ [cytosol] + Phosphate [cytosol] | several | - | k141_25_28 or k141_281_21 or (k141_25_25 and k141_25_28) or (k141_281_21 and k141_281_22) or (k141_25_25 and k141_25_26 and k141_25_28) or (k141_281_20 and k141_281_21 and k141_281_22) | -
Ethanol reversible transport via diffusion (periplasm) | Ethanol [periplasm] <=> Ethanol [cytosol] | several | - | none (spontaneous) | -
Fructose-6-phosphate transport via phosphate antiport (periplasm) | D-Fructose 6-phosphate [periplasm] + 2 Phosphate [cytosol] => D-Fructose 6-phosphate [cytosol] + 2 Phosphate [periplasm] | several | - | k141_152_21 | -
Fatty-acid--CoA ligase (butanoate transport via vectoral Co-A coupling) | ATP [cytosol] + Butyrate (n-C4:0) [periplasm] + CoA [cytosol] + H+ [periplasm] => AMP [cytosol] + Butanoyl-CoA [cytosol] + H+ [cytosol] + Diphosphate [cytosol] | several | - | k141_121_7 | -
Fatty-acid--CoA ligase (isovalerate transport via vectoral Co-A coupling) | 3-Methylbutanoic acid [periplasm] + ATP [cytosol] + CoA [cytosol] + H+ [periplasm] => AMP [cytosol] + H+ [cytosol] + Isovaleryl-CoA [cytosol] + Diphosphate [cytosol] | several | - | k141_121_7 | -
Fatty-acid--CoA ligase (pentanoate / valerate transport via vectoral Co-A coupling) | ATP [cytosol] + CoA [cytosol] + H+ [periplasm] + Pentanoate [periplasm] => AMP [cytosol] + H+ [cytosol] + Diphosphate [cytosol] + Pentanoyl-CoA [cytosol] | several | - | k141_121_113 or k141_121_7 | -
FAD transporter, periplasm | FAD [cytosol] => FAD [periplasm] | several | - | k141_180_27 | -
Formaldehyde transport via diffusion (periplasm) | Formaldehyde [periplasm] <=> Formaldehyde [cytosol] | several | - | none (spontaneous) | -
Iron (III) transport via ABC system (GTP) (periplasm) | Iron (Fe3+) [periplasm] + GTP [cytosol] + H2O [cytosol] => Iron (Fe3+) [cytosol] + GDP [cytosol] + H+ [cytosol] + Phosphate [cytosol] | several | - | k141_212_68 | -
Enterochelin transport2 via ABC system periplasm | ATP [cytosol] + Enterochelin [cytosol] + H2O [cytosol] => ADP [cytosol] + Enterochelin [periplasm] + H+ [cytosol] + Phosphate [cytosol] | several | - | k141_25_6 or k141_262_13 | -
Enterochelin transport (secretion) | Enterochelin [cytosol] + H+ [periplasm] => Enterochelin [periplasm] + H+ [cytosol] | several | - | k141_203_37 | -
FMN transporter, periplasm | FMN C17H19N4O9P [cytosol] => FMN C17H19N4O9P [periplasm] | several | - | k141_180_27 | -
Formamide transport | Formamide [cytosol] <=> Formamide [periplasm] | several | - | - | -
D-fructuronate transport via proton symport, reversible (periplasm) | D-Fructuronate [periplasm] + H+ [periplasm] => D-Fructuronate [cytosol] + H+ [cytosol] | several | - | k141_123_11 | -
L-fucose transport via proton symport (periplasm) | L-Fucose [periplasm] + H+ [periplasm] => L-Fucose [cytosol] + H+ [cytosol] | several | - | k141_293_75 | -
Fumarate transport via proton symport (2 H) (periplasm) | Fumarate [periplasm] + 2 H+ [periplasm] => Fumarate [cytosol] + 2 H+ [cytosol] | several | - | k141_288_8 | -
Fumarate transport via proton symport (3 H) (periplasm) | Fumarate [periplasm] + 3 H+ [periplasm] => Fumarate [cytosol] + 3 H+ [cytosol] | several | - | k141_203_8 or k141_53_63 or k141_53_78 | -
Sn-glycerol-3-phosphocholine transport via ABC system (periplasm) | ATP [cytosol] + Sn-Glycero-3-phosphocholine [periplasm] + H2O [cytosol] => ADP [cytosol] + Sn-Glycero-3-phosphocholine [cytosol] + H+ [cytosol] + Phosphate [cytosol] | several | - | k141_212_108 and k141_212_109 and k141_212_110 and k141_212_111 | -
Sn-glycerol-3-phosphoethanolamine transport via ABC system (periplasm) | ATP [cytosol] + Sn-Glycero-3-phosphoethanolamine [periplasm] + H2O [cytosol] => ADP [cytosol] + Sn-Glycero-3-phosphoethanolamine [cytosol] + H+ [cytosol] + Phosphate [cytosol] | several | - | k141_212_108 and k141_212_109 and k141_212_110 and k141_212_111 | -
Sn-glycerol-3-phosphoglycerol transport via ABC system (periplasm) | ATP [cytosol] + Glycerophosphoglycerol [periplasm] + H2O [cytosol] => ADP [cytosol] + Glycerophosphoglycerol [cytosol] + H+ [cytosol] + Phosphate [cytosol] | several | - | k141_212_108 and k141_212_109 and k141_212_110 and k141_212_111 | -
Sn-glycerol-3-phosphoethanolamine transport via ABC system (periplasm) | ATP [cytosol] + Sn-Glycero-3-phospho-1-inositol [periplasm] + H2O [cytosol] => ADP [cytosol] + Sn-Glycero-3-phospho-1-inositol [cytosol] + H+ [cytosol] + Phosphate [cytosol] | several | - | k141_212_108 and k141_212_109 and k141_212_110 and k141_212_111 | -
Sn-glycerol-3-phosphoserine transport via ABC system (periplasm) | ATP [cytosol] + Glycerophosphoserine [periplasm] + H2O [cytosol] => ADP [cytosol] + Glycerophosphoserine [cytosol] + H+ [cytosol] + Phosphate [cytosol] | several | - | k141_212_108 and k141_212_109 and k141_212_110 and k141_212_111 | -
Glucose-6-phosphate transport via phosphate antiport (periplasm) | D-Glucose 6-phosphate [periplasm] + 2 Phosphate [cytosol] => D-Glucose 6-phosphate [cytosol] + 2 Phosphate [periplasm] | several | - | k141_152_21 | -
L-galactonate transport via proton symport (periplasm) | L-Galactonate [periplasm] + H+ [periplasm] => L-Galactonate [cytosol] + H+ [cytosol] | several | - | k141_18_67 or k141_285_2 | -
D-galactonate transport via proton symport (periplasm) | D-Galactonate [periplasm] + H+ [periplasm] => D-Galactonate [cytosol] + H+ [cytosol] | several | - | k141_40_8 | -
D-galactarte transport via proton symport, reversible (periplasm) | D-Galactarate [periplasm] + H+ [periplasm] => D-Galactarate [cytosol] + H+ [cytosol] | several | - | k141_126_61 or k141_293_87 or k141_40_8 or k141_85_29 | -
D-galacturonate transport via proton symport, reversible (periplasm) | D-Galacturonate [periplasm] + H+ [periplasm] => D-Galacturonate [cytosol] + H+ [cytosol] | several | - | k141_272_5 or (k141_30_15 and k141_30_17) | -
D-galactose transport via ABC system (periplasm) | ATP [cytosol] + D-Galactose [periplasm] + H2O [cytosol] => ADP [cytosol] + D-Galactose [cytosol] + H+ [cytosol] + Phosphate [cytosol] | several | 3.6.3.17 | (k141_194_16 and k141_194_17 and k141_194_18) or (k141_258_21 and k141_258_22 and k141_258_24) or (k141_258_21 and k141_258_22 and k141_258_23 and k141_258_24) | -